Organism: Mus musculus
Category: Metabolic

Reactions and transport
1. NADH + Dihydroxyacetone phosphate + Hydrogen Ion => NAD + Glycerol 3-phosphate; catalyst: Glycerol-3-phosphate dehydrogenase [NAD(+)], cytoplasmic (Gpd1)
2. Docosanoyl-CoA + Glycerol 3-phosphate => Coenzyme A + LPA(22:0/0:0); catalyst: Glycerol-3-phosphate acyltransferase 1, mitochondrial (Gpam)
3. Transport: LPA(22:0/0:0) [Mitochondrial Outer Membrane] => LPA(22:0/0:0) [Endoplasmic Reticulum Membrane]
4. Anteisotridecanoyl-CoA + LPA(22:0/0:0) => Coenzyme A + PA(22:0/a-13:0); catalyst: 1-acyl-sn-glycerol-3-phosphate acyltransferase beta (Agpat2)
5. PA(22:0/a-13:0) + Water => Phosphate + DG(22:0/a-13:0/0:0); catalyst: Phosphatidate phosphatase LPIN1 (Lpin1)
6. Isotetradecanoyl-CoA + DG(22:0/a-13:0/0:0) => Coenzyme A + TG(22:0/a-13:0/i-14:0); catalyst: Diacylglycerol O-acyltransferase 1 (Dgat1)

Linked pathways
Glycolysis via Dihydroxyacetone phosphate

Proteins
Diacylglycerol O-acyltransferase 1 (Dgat1, Q9Z2A7); Glycerol-3-phosphate acyltransferase 1, mitochondrial (Gpam, Q61586); Phosphatidate phosphatase LPIN1 (Lpin1, Q91ZP3); 1-acyl-sn-glycerol-3-phosphate acyltransferase beta (Agpat2, Q8K3K7); Glycerol-3-phosphate dehydrogenase [NAD(+)], cytoplasmic (Gpd1, P13707)

Metabolites
Anteisotridecanoyl-CoA; Coenzyme A; DG(22:0/a-13:0/0:0); Dihydroxyacetone phosphate; Docosanoyl-CoA; Glycerol 3-phosphate; Hydrogen Ion; Isotetradecanoyl-CoA; LPA(22:0/0:0); NAD; NADH; PA(22:0/a-13:0); Phosphate; TG(22:0/a-13:0/i-14:0); Water

Summary
A triglyceride (TG, triacylglycerol, TAG, or triacylglyceride) is an ester derived from glycerol and three fatty acids. Triglycerides are the main constituents of body fat in humans and other animals, as well as vegetable fat. They are also present in the blood to enable the bidirectional transference of adipose fat and blood glucose from the liver, and are a major component of human skin oils (Wikipedia). De novo biosynthesis of triglycerides is also known as the phosphatidic acid pathway, and it is mainly associated with the liver and adipose tissue. All membrane-localized enzymes are coloured dark green in the image. First, dihydroxyacetone phosphate (or glycerone phosphate) from glycolysis is used by the cytosolic enzyme glycerol-3-phosphate dehydrogenase [NAD(+)] to synthesize sn-glycerol 3-phosphate. Second, the mitochondrial outer membrane enzyme glycerol-3-phosphate acyltransferase esterifies an acyl-group to the sn-1 position of sn-glycerol 3-phosphate to form 1-acyl-sn-glycerol 3-phosphate (lysophosphatidic acid or LPA). The next three steps are localized to the endoplasmic reticulum membrane. The enzyme 1-acyl-sn-glycerol-3-phosphate acyltransferase converts LPA into phosphatidic acid (1,2-diacyl-sn-glycerol 3-phosphate) by esterifying an acyl-group to the sn-2 position of the glycerol backbone. Next, magnesium-dependent phosphatidate phosphatase catalyzes the conversion of phosphatidic acid into diacylglycerol. Last, the enzyme diacylglycerol O-acyltransferase synthesizes triacylglycerol from diacylglycerol and a fatty acyl-CoA.

Pathway: De Novo Triacylglycerol Biosynthesis TG(22:0/a-13:0/i-14:0) (SMP0102608, PW103648)